Cardiolipin Biosynthesis CL(20:5(5Z,8Z,11Z,14Z,17Z)/18:0/22:5(7Z,10Z,13Z,16Z,19Z)/18:0) (SMP0238847)

Organism: Homo sapiens
Category: Metabolite Pathway / Metabolic

Description
Cardiolipin (CL) is an important component of the inner mitochondrial membrane where it constitutes about 20% of the total lipid composition. It is essential for the optimal function of numerous enzymes that are involved in mitochondrial energy metabolism (Wikipedia). Cardiolipin biosynthesis occurs mainly in the mitochondria, but there also exists an alternative synthesis route for CDP-diacylglycerol that takes place in the endoplasmic reticulum. This second route may supplement this pathway. All membrane-localized enzymes are coloured dark green in the image. First, dihydroxyacetone phosphate (or glycerone phosphate) from glycolysis is used by the cytosolic enzyme glycerol-3-phosphate dehydrogenase [NAD(+)] to synthesize sn-glycerol 3-phosphate. Second, the mitochondrial outer membrane enzyme glycerol-3-phosphate acyltransferase esterifies an acyl-group to the sn-1 position of sn-glycerol 3-phosphate to form 1-acyl-sn-glycerol 3-phosphate (lysophosphatidic acid or LPA). Third, the enzyme 1-acyl-sn-glycerol-3-phosphate acyltransferase converts LPA into phosphatidic acid (PA or 1,2-diacyl-sn-glycerol 3-phosphate) by esterifying an acyl-group to the sn-2 position of the glycerol backbone. PA is then transferred to the inner mitochondrial membrane to continue cardiolipin synthesis. Fourth, magnesium-dependent phosphatidate cytidylyltransferase catalyzes the conversion of PA into CDP-diacylglycerol. Fifth, CDP-diacylglycerol--glycerol-3-phosphate 3-phosphatidyltransferase synthesizes phosphatidylglycerophosphate (PGP). Sixth, phosphatidylglycerophosphatase and protein-tyrosine phosphatase dephosphorylates PGP to form phosphatidylglycerol (PG). Last, cardiolipin synthase catalyzes the synthesis of cardiolipin by transferring a phosphatidyl group from a second CDP-diacylglycerol to PG. It requires a divalent metal cation cofactor.

Proteins
Glycerol-3-phosphate dehydrogenase [NAD(+)], cytoplasmic (GPD1, P21695); 1-Acyl-sn-glycerol-3-phosphate acyltransferase epsilon (AGPAT5, Q9NUQ2); Phosphatidate cytidylyltransferase 2 (CDS2, O95674); CDP-diacylglycerol--glycerol-3-phosphate 3-phosphatidyltransferase, mitochondrial (PGS1, Q32NB8); Phosphatidylglycerophosphatase and protein-tyrosine phosphatase 1 (PTPMT1, Q8WUK0); Cardiolipin synthase (CRLS1, Q9UJA2); Glycerol-3-phosphate acyltransferase

Genes in the diagram
GPAM

Metabolites
CDP-DG(22:5(7Z,10Z,13Z,16Z,19Z)/18:0); Coenzyme A; Cytidine monophosphate; Cytidine triphosphate; Dihydroxyacetone phosphate; Eicosapentaenoyl-CoA; Glycerol 3-phosphate; Hydrogen Ion; LysoPA(20:5(5Z,8Z,11Z,14Z,17Z)/0:0); NAD; NADH; PA(20:5(5Z,8Z,11Z,14Z,17Z)/18:0); PG(16:0/16:0); Phosphate; Pyrophosphate; Stearoyl-CoA; Water

Reactions among these elements
1. Dihydroxyacetone phosphate + NADH => Glycerol 3-phosphate + NAD; catalysed by Glycerol-3-phosphate dehydrogenase [NAD(+)], cytoplasmic (GPD1)
2. Eicosapentaenoyl-CoA + Glycerol 3-phosphate => Coenzyme A + LysoPA(20:5(5Z,8Z,11Z,14Z,17Z)/0:0); catalysed by Glycerol-3-phosphate acyltransferase (GPAM)

References
PMID 16678169, PMID 21173190, PMID 22409430, PMID 16460752, PMID 24549054, PMID 7772607, PMID 14702039, PMID 17974005